Generated by homology with MetaCyc database (JunGeng/Microbiota-D3): starch biosynthesis
Organism: Anaerostipes caccae L1-92
3 reactions and 3 genes.

- ATP + alpha-D-glucopyranose 1-phosphate + H+ => ADP-alpha-D-glucose + diphosphate in the system. ADP-glucose pyrophosphorylase;glucose 1-phosphate adenylyltransferase;glucose-1-phosphate adenylyltransferase (EC 2.7.7.27), encoded by LCQ53_RS00890 [WP_006565843.1]. Rhea 12121; KEGG R00948.
- alpha-D-glucopyranose 1-phosphate <=> D-glucose-6-phosphate in the system. phosphoglucomutase;alpha-phosphoglucomutase (EC 5.4.2.2), encoded by WP_006568163.1. Rhea 23539; KEGG R00959.
- D-glucose-6-phosphate <=> beta-D-fructofuranose 6-phosphate in the system. phosphohexose isomerase;phosphoglucose isomerase;glucose-6-phosphate isomerase;Glucose-6-phosphate isomerase;glucose 6-phosphate isomerase (EC 5.3.1.9), encoded by LCQ53_RS07035 [WP_006568159.1]. Rhea 11819; KEGG R00771.